Pentose phosphate pathway in an organism or community that the file does not name
Subsystem of SRR22360818_bin.14 (ParkinsonLab/Chicken_microbiome), a genome-scale metabolic model of an organism or community that the file does not name. It holds 7 reactions.
The model file names no subsystems; reactions are grouped by the subsystem or pathway that their identifiers have in BiGG, VMH, KEGG or MetaCyc, so a group may be only a fragment of its pathway.

1. ATP:D-ribose-5-phosphate diphosphotransferase (rxn00770_c0), EC 2.7.6.1
   ATP + ribose-5-phosphate -> AMP + H+ + PRPP  (cytosol)

2. D-Ribulose-5-phosphate 3-epimerase (rxn01116_c0), EC 5.1.3.1
   D-Ribulose5-phosphate <-> D-Xylulose5-phosphate  (cytosol)

3. D-Xylulose 5-phosphate D-glyceraldehyde-3-phosphate-lyase (adding phosphate; acetyl-phosphate-forming) (rxn01187_c0), EC 4.1.2.22, 4.1.2.9
   Phosphate + D-Xylulose5-phosphate -> H2O + Glyceraldehyde3-phosphate + Acetylphosphate  (cytosol)

4. Sedoheptulose-7-phosphate:D-glyceraldehyde-3-phosphate glycolaldehyde transferase (rxn01200_c0), EC 2.2.1.1
   Glyceraldehyde3-phosphate + Sedoheptulose7-phosphate <-> D-Xylulose5-phosphate + ribose-5-phosphate  (cytosol)

5. Sedoheptulose-7-phosphate:D-glyceraldehyde-3-phosphate glycolaldehyde transferase (rxn15228_c0), EC 2.2.1.1
   Glyceraldehyde3-phosphate + Sedoheptulose7-phosphate <-> D-Xylulose5-phosphate + alpha-D-Ribose 5-phosphate  (cytosol)

6. D-ribose-5-phosphate aldose-ketose-isomerase (rxn15114_c0), EC 5.3.1.6
   alpha-D-Ribose 5-phosphate <-> D-Ribulose5-phosphate  (cytosol)

7. sedoheptulose-7-phosphate:D-glyceraldehyde-3-phosphate glyceronetransferase (rxn01333_c0), EC 2.2.1.2
   Glyceraldehyde3-phosphate + Sedoheptulose7-phosphate <-> D-fructose-6-phosphate + D-Erythrose4-phosphate  (cytosol)